NAD metabolism in Acinetobacter baumannii AB 1595 8
Subsystem of AGORA2 Acinetobacter baumannii AB 1595 8, a genome-scale metabolic model of Acinetobacter baumannii AB 1595 8, version 2.01. It holds 19 reactions and 19 genes.

reaction | equation | compartment | EC | gene rule | PMID
L-aspartate oxidase | L-aspartate + H2O + O2 -> Hydrogen peroxide + Ammonium + Oxaloacetate | cytosol | 1.4.3.16 | B744_RS0106490 | -
L-aspartate oxidase | L-aspartate + Fumarate -> H+ + Iminoaspartate + Succinate | cytosol | 1.4.3.16 | - | -
quinolinate synthase | Dihydroxyacetone phosphate + Iminoaspartate -> 2 H2O + phosphate + quinolinate(2-) | cytosol | 4.1.99.- | 1221248.3.389.peg | -
Nicotinate-Nucleotide Diphosphorylase (Carboxylating) | 2 H+ + 5-Phospho-alpha-D-ribose 1-diphosphate + quinolinate(2-) -> CO2 + Nicotinate D-ribonucleotide + Diphosphate | cytosol | 2.4.2.19 | 1221248.3.2582.peg | -
Nicotinate-Nucleotide Adenylyltransferase | ATP + H+ + Nicotinate D-ribonucleotide -> Deamino-NAD+ + Diphosphate | cytosol | 2.7.7.1, 2.7.7.18 | 1221248.3.1207_6.peg | -
NAD synthase (nh3) | ATP + Deamino-NAD+ + Ammonium -> AMP + H+ + NAD+ + Diphosphate | cytosol | 6.3.1.5, 6.3.5.1 | 1221248.3.3831.peg | -
NAD Synthase (Glutamine-Hydrolysing) | ATP + Deamino-NAD+ + L-glutamine + H2O -> AMP + L-glutamate + H+ + NAD+ + Diphosphate | cytosol | 6.3.5.1 | B744_RS0120100 | -
Nicotinate-nucleotide dimethylbenzimidazole phosphoribosyltransferase | 5,6-Dimethylbenzimidazole + Nicotinate D-ribonucleotide -> N1-(5-Phospho-alpha-D-ribosyl)-5,6-dimethylbenzimidazole + H+ + Nicotinate | cytosol | 2.4.2.21 | B744_RS0115765 | -
NAPRTase | H+ + Nicotinate + 5-Phospho-alpha-D-ribose 1-diphosphate -> Nicotinate D-ribonucleotide + Diphosphate | cytosol | 2.4.2.11 | B744_RS0107145 | -
Nicotinate D-Ribonucleotide Phosphohydrolase | H2O + Nicotinate D-ribonucleotide -> Nicotinate D-ribonucleoside + phosphate | cytosol | 3.1.3.-, 3.1.3.5 | B744_RS0101665 | -
nucleotide phosphatase | H+ + Nicotinate + alpha-D-Ribose 1-phosphate <-> Nicotinate D-ribonucleoside + phosphate | cytosol | 2.4.2.1 | B744_RS0106985 | -
L-aspartate oxidase | L-aspartate + O2 -> Hydrogen peroxide + H+ + Iminoaspartate | cytosol | 1.4.3.16 | 1221248.3.1227.peg | -
NAD Kinase | ATP + NAD+ -> ADP + H+ + NADP+ | cytosol | 2.7.1.23 | B744_RS0112505 | -
NAD kinase (dTTP) | dTTP + NAD+ -> dTDP + H+ + NADP+ | cytosol | 2.7.1.23 | B744_RS0112505 | -
Purine-Nucleoside Phosphorylase | phosphate + N-Ribosylnicotinamide <-> H+ + Nicotinamide + alpha-D-Ribose 1-phosphate | cytosol | 2.4.2.-, 2.4.2.1 | B744_RS0106985 | -
Nicotinamide Ribotide (NMN) Synthetase | H+ + Nicotinamide + 5-Phospho-alpha-D-ribose 1-diphosphate -> NMN + Diphosphate | cytosol | 2.4.2.12 | B744_RS0114560 | -
nicotinamide-nucleotide adenylyltransferase | ATP + H+ + NMN -> NAD+ + Diphosphate | cytosol | 2.7.7.1, 2.7.7.18 | B744_RS0106395 | -
nicotinamidase | H2O + Nicotinamide -> Nicotinate + Ammonium | cytosol | 3.5.1.19 | B744_RS0106970 | -
NAD(P) transhydrogenase (B-specific) | NAD+ + NADPH <-> NADH + NADP+ | cytosol | 1.6.1.1 | B744_RS0113935 or (B744_RS0118925 or B744_RS0118930) or B744_RS0118920 | -